The Consensus Genome-Scale Metabolic Model of Yeast (hongzhonglu/digital_cell_course): Reactions with no subsystem (part 2 of 11)
Organism: Saccharomyces cerevisiae S288C
1876 reactions and 389 genes.

- inositol phosphomannosylinositol phosphoceramide A (C24) [Golgi] => 1.29853 inositol phosphomannosylinositol phosphoceramide backbone [Golgi] + 0.284483 C18:0 chain [cytoplasm] + 0.368644 C24:0 chain [cytoplasm]. inositol phosphomannosylinositol phosphoceramide A (C24) [Golgi] SLIME rxn, no gene assigned. pseudo-reaction part of the SLIMEr formalism (PR #112); units in mg/gDWh
- inositol phosphomannosylinositol phosphoceramide backbone [Golgi] => inositol phosphomannosylinositol phosphoceramide backbone [cytoplasm]. inositol phosphomannosylinositol phosphoceramide transport, no gene assigned. pseudo-reaction part of the SLIMEr formalism (PR #112); units in mg/gDWh
- 0.00808584 C16:0 chain + 0.0237302 C16:1 chain + 0.00226632 C18:0 chain + 0.00870664 C18:1 chain => lipid chain in the cytoplasm. lipid chain pseudoreaction, no gene assigned. pseudo-reaction part of the SLIMEr formalism (PR #112); units in mg/gDWh
- lipid backbone + lipid chain => lipid in the cytoplasm. lipid pseudoreaction - merge, no gene assigned. PMID 18687109. pseudo-reaction part of the SLIMEr formalism (PR #112); units in mg/gDWh
- inositol phosphomannosylinositol phosphoceramide A (C24) [Golgi] <=> inositol phosphomannosylinositol phosphoceramide A (C24) [endoplasmic reticulum]. M(IP)2C transport, no gene assigned.
- diglyceride (1-16:0, 2-16:1) [endoplasmic reticulum membrane] <=> diglyceride (1-16:0, 2-16:1) [Golgi membrane]. diglyceride (1-16:0, 2-16:1) transport, ER membrane-Golgi membrane, no gene assigned.
- mannosylinositol phosphorylceramide A (C24) [Golgi] + 1-phosphatidyl-1D-myo-inositol (1-16:1, 2-16:1) [Golgi membrane] => inositol phosphomannosylinositol phosphoceramide A (C24) [Golgi] + diglyceride (1-16:1, 2-16:1) [Golgi membrane]. inositolphosphotransferase (PI (1-16:1, 2-16:1) MIPC-A (C24)) (EC 2.-.-.-), encoded by IPT1. PMID 18296751, 9368028.
- diglyceride (1-16:1, 2-16:1) [endoplasmic reticulum membrane] <=> diglyceride (1-16:1, 2-16:1) [Golgi membrane]. diglyceride (1-16:1, 2-16:1) transport, ER membrane-Golgi membrane, no gene assigned.
- mannosylinositol phosphorylceramide A (C24) [Golgi] + 1-phosphatidyl-1D-myo-inositol (1-18:0, 2-16:1) [Golgi membrane] => inositol phosphomannosylinositol phosphoceramide A (C24) [Golgi] + diglyceride (1-18:0, 2-16:1) [Golgi membrane]. inositolphosphotransferase (PI (1-18:0, 2-16:1) MIPC-A (C24)) (EC 2.-.-.-), encoded by IPT1. PMID 18296751, 9368028.
- diglyceride (1-18:0, 2-16:1) [endoplasmic reticulum membrane] <=> diglyceride (1-18:0, 2-16:1) [Golgi membrane]. diglyceride (1-18:0, 2-16:1) transport, ER membrane-Golgi membrane, no gene assigned.
- mannosylinositol phosphorylceramide A (C24) [Golgi] + 1-phosphatidyl-1D-myo-inositol (1-18:1, 2-16:1) [Golgi membrane] => inositol phosphomannosylinositol phosphoceramide A (C24) [Golgi] + diglyceride (1-18:1, 2-16:1) [Golgi membrane]. inositolphosphotransferase (PI (1-18:1, 2-16:1) MIPC-A (C24)) (EC 2.-.-.-), encoded by IPT1. PMID 18296751, 9368028.
- diglyceride (1-18:1, 2-16:1) [endoplasmic reticulum membrane] <=> diglyceride (1-18:1, 2-16:1) [Golgi membrane]. diglyceride (1-18:1, 2-16:1) transport, ER membrane-Golgi membrane, no gene assigned.
- mannosylinositol phosphorylceramide A (C24) [Golgi] + 1-phosphatidyl-1D-myo-inositol (1-16:0, 2-18:1) [Golgi membrane] => inositol phosphomannosylinositol phosphoceramide A (C24) [Golgi] + diglyceride (1-16:0, 2-18:1) [Golgi membrane]. inositolphosphotransferase (PI (1-16:0, 2-18:1) MIPC-A (C24)) (EC 2.-.-.-), encoded by IPT1. PMID 18296751, 9368028.
- diglyceride (1-16:0, 2-18:1) [endoplasmic reticulum membrane] <=> diglyceride (1-16:0, 2-18:1) [Golgi membrane]. diglyceride (1-16:0, 2-18:1) transport, ER membrane-Golgi membrane, no gene assigned.
- mannosylinositol phosphorylceramide A (C24) [Golgi] + 1-phosphatidyl-1D-myo-inositol (1-16:1, 2-18:1) [Golgi membrane] => inositol phosphomannosylinositol phosphoceramide A (C24) [Golgi] + diglyceride (1-16:1, 2-18:1) [Golgi membrane]. inositolphosphotransferase (PI (1-16:1, 2-18:1) MIPC-A (C24)) (EC 2.-.-.-), encoded by IPT1. PMID 18296751, 9368028.
- diglyceride (1-16:1, 2-18:1) [endoplasmic reticulum membrane] <=> diglyceride (1-16:1, 2-18:1) [Golgi membrane]. diglyceride (1-16:1, 2-18:1) transport, ER membrane-Golgi membrane, no gene assigned.
- mannosylinositol phosphorylceramide A (C24) [Golgi] + 1-phosphatidyl-1D-myo-inositol (1-18:0, 2-18:1) [Golgi membrane] => inositol phosphomannosylinositol phosphoceramide A (C24) [Golgi] + diglyceride (1-18:0, 2-18:1) [Golgi membrane]. inositolphosphotransferase (PI (1-18:0, 2-18:1) MIPC-A (C24)) (EC 2.-.-.-), encoded by IPT1. PMID 18296751, 9368028.
- diglyceride (1-18:0, 2-18:1) [endoplasmic reticulum membrane] <=> diglyceride (1-18:0, 2-18:1) [Golgi membrane]. diglyceride (1-18:0, 2-18:1) transport, ER membrane-Golgi membrane, no gene assigned.
- mannosylinositol phosphorylceramide A (C24) [Golgi] + 1-phosphatidyl-1D-myo-inositol (1-18:1, 2-18:1) [Golgi membrane] => inositol phosphomannosylinositol phosphoceramide A (C24) [Golgi] + diglyceride (1-18:1, 2-18:1) [Golgi membrane]. inositolphosphotransferase (PI (1-18:1, 2-18:1) MIPC-A (C24)) (EC 2.-.-.-), encoded by IPT1. PMID 18296751, 9368028.
- diglyceride (1-18:1, 2-18:1) [endoplasmic reticulum membrane] <=> diglyceride (1-18:1, 2-18:1) [Golgi membrane]. diglyceride (1-18:1, 2-18:1) transport, ER membrane-Golgi membrane, no gene assigned.
- mannosylinositol phosphorylceramide A (C24) [Golgi] => 1.05641 mannosylinositol phosphorylceramide backbone [Golgi] + 0.284483 C18:0 chain [cytoplasm] + 0.368644 C24:0 chain [cytoplasm]. mannosylinositol phosphorylceramide A (C24) [Golgi] SLIME rxn, no gene assigned. pseudo-reaction part of the SLIMEr formalism (PR #112); units in mg/gDWh
- mannosylinositol phosphorylceramide backbone [Golgi] => mannosylinositol phosphorylceramide backbone [cytoplasm]. mannosylinositol phosphorylceramide transport, no gene assigned. pseudo-reaction part of the SLIMEr formalism (PR #112); units in mg/gDWh
- mannosylinositol phosphorylceramide A (C24) [Golgi] <=> mannosylinositol phosphorylceramide A (C24) [endoplasmic reticulum]. MIPC transport, no gene assigned.
- GDP-alpha-D-mannose + inositol-P-ceramide A (C26) => GDP + mannosylinositol phosphorylceramide A (C26) in the Golgi. MIPC synthase (EC 2.-.-.-, 2.4.-.-), encoded by (CSG2 and CSH1) or (CSG2 and SUR1). PMID 12954640, 18296751.
- mannosylinositol phosphorylceramide A (C26) [Golgi] + 1-phosphatidyl-1D-myo-inositol (1-16:0, 2-16:1) [Golgi membrane] => inositol phosphomannosylinositol phosphoceramide A (C26) [Golgi] + diglyceride (1-16:0, 2-16:1) [Golgi membrane]. inositolphosphotransferase (PI (1-16:0, 2-16:1) MIPC-A (C26)) (EC 2.-.-.-), encoded by IPT1. PMID 18296751, 9368028.
- inositol phosphomannosylinositol phosphoceramide A (C26) [Golgi] => 1.32658 inositol phosphomannosylinositol phosphoceramide backbone [Golgi] + 0.284483 C18:0 chain [cytoplasm] + 0.396698 C26:0 chain [cytoplasm]. inositol phosphomannosylinositol phosphoceramide A (C26) [Golgi] SLIME rxn, no gene assigned. pseudo-reaction part of the SLIMEr formalism (PR #112); units in mg/gDWh
- inositol phosphomannosylinositol phosphoceramide A (C26) [Golgi] <=> inositol phosphomannosylinositol phosphoceramide A (C26) [endoplasmic reticulum]. M(IP)2C transport, no gene assigned.
- mannosylinositol phosphorylceramide A (C26) [Golgi] + 1-phosphatidyl-1D-myo-inositol (1-16:1, 2-16:1) [Golgi membrane] => inositol phosphomannosylinositol phosphoceramide A (C26) [Golgi] + diglyceride (1-16:1, 2-16:1) [Golgi membrane]. inositolphosphotransferase (PI (1-16:1, 2-16:1) MIPC-A (C26)) (EC 2.-.-.-), encoded by IPT1. PMID 18296751, 9368028.
- mannosylinositol phosphorylceramide A (C26) [Golgi] + 1-phosphatidyl-1D-myo-inositol (1-18:0, 2-16:1) [Golgi membrane] => inositol phosphomannosylinositol phosphoceramide A (C26) [Golgi] + diglyceride (1-18:0, 2-16:1) [Golgi membrane]. inositolphosphotransferase (PI (1-18:0, 2-16:1) MIPC-A (C26)) (EC 2.-.-.-), encoded by IPT1. PMID 18296751, 9368028.
- mannosylinositol phosphorylceramide A (C26) [Golgi] + 1-phosphatidyl-1D-myo-inositol (1-18:1, 2-16:1) [Golgi membrane] => inositol phosphomannosylinositol phosphoceramide A (C26) [Golgi] + diglyceride (1-18:1, 2-16:1) [Golgi membrane]. inositolphosphotransferase (PI (1-18:1, 2-16:1) MIPC-A (C26)) (EC 2.-.-.-), encoded by IPT1. PMID 18296751, 9368028.
- mannosylinositol phosphorylceramide A (C26) [Golgi] + 1-phosphatidyl-1D-myo-inositol (1-16:0, 2-18:1) [Golgi membrane] => inositol phosphomannosylinositol phosphoceramide A (C26) [Golgi] + diglyceride (1-16:0, 2-18:1) [Golgi membrane]. inositolphosphotransferase (PI (1-16:0, 2-18:1) MIPC-A (C26)) (EC 2.-.-.-), encoded by IPT1. PMID 18296751, 9368028.
- mannosylinositol phosphorylceramide A (C26) [Golgi] + 1-phosphatidyl-1D-myo-inositol (1-16:1, 2-18:1) [Golgi membrane] => inositol phosphomannosylinositol phosphoceramide A (C26) [Golgi] + diglyceride (1-16:1, 2-18:1) [Golgi membrane]. inositolphosphotransferase (PI (1-16:1, 2-18:1) MIPC-A (C26)) (EC 2.-.-.-), encoded by IPT1. PMID 18296751, 9368028.
- mannosylinositol phosphorylceramide A (C26) [Golgi] + 1-phosphatidyl-1D-myo-inositol (1-18:0, 2-18:1) [Golgi membrane] => inositol phosphomannosylinositol phosphoceramide A (C26) [Golgi] + diglyceride (1-18:0, 2-18:1) [Golgi membrane]. inositolphosphotransferase (PI (1-18:0, 2-18:1) MIPC-A (C26)) (EC 2.-.-.-), encoded by IPT1. PMID 18296751, 9368028.
- mannosylinositol phosphorylceramide A (C26) [Golgi] + 1-phosphatidyl-1D-myo-inositol (1-18:1, 2-18:1) [Golgi membrane] => inositol phosphomannosylinositol phosphoceramide A (C26) [Golgi] + diglyceride (1-18:1, 2-18:1) [Golgi membrane]. inositolphosphotransferase (PI (1-18:1, 2-18:1) MIPC-A (C26)) (EC 2.-.-.-), encoded by IPT1. PMID 18296751, 9368028.
- mannosylinositol phosphorylceramide A (C26) [Golgi] => 1.08446 mannosylinositol phosphorylceramide backbone [Golgi] + 0.284483 C18:0 chain [cytoplasm] + 0.396698 C26:0 chain [cytoplasm]. mannosylinositol phosphorylceramide A (C26) [Golgi] SLIME rxn, no gene assigned. pseudo-reaction part of the SLIMEr formalism (PR #112); units in mg/gDWh
- mannosylinositol phosphorylceramide A (C26) [Golgi] <=> mannosylinositol phosphorylceramide A (C26) [endoplasmic reticulum]. MIPC transport, no gene assigned.
- GDP-alpha-D-mannose + inositol-P-ceramide B' (C24) => GDP + mannosylinositol phosphorylceramide B' (C24) in the Golgi. MIPC synthase (EC 2.-.-.-, 2.4.-.-), encoded by (CSG2 and CSH1) or (CSG2 and SUR1). PMID 12954640, 18296751.
- mannosylinositol phosphorylceramide B' (C24) [Golgi] + 1-phosphatidyl-1D-myo-inositol (1-16:0, 2-16:1) [Golgi membrane] => inositol phosphomannosylinositol phosphoceramide B' (C24) [Golgi] + diglyceride (1-16:0, 2-16:1) [Golgi membrane]. inositolphosphotransferase (PI (1-16:0, 2-16:1) MIPC-B' (C24)) (EC 2.-.-.-), encoded by IPT1. PMID 18296751, 9368028.
- inositol phosphomannosylinositol phosphoceramide B' (C24) [Golgi] => 1.31453 inositol phosphomannosylinositol phosphoceramide backbone [Golgi] + 0.284483 C18:0 chain [cytoplasm] + 0.368644 C24:0 chain [cytoplasm]. inositol phosphomannosylinositol phosphoceramide B' (C24) [Golgi] SLIME rxn, no gene assigned. pseudo-reaction part of the SLIMEr formalism (PR #112); units in mg/gDWh
- inositol phosphomannosylinositol phosphoceramide B' (C24) [Golgi] <=> inositol phosphomannosylinositol phosphoceramide B' (C24) [endoplasmic reticulum]. M(IP)2C transport, no gene assigned.
- mannosylinositol phosphorylceramide B' (C24) [Golgi] + 1-phosphatidyl-1D-myo-inositol (1-16:1, 2-16:1) [Golgi membrane] => inositol phosphomannosylinositol phosphoceramide B' (C24) [Golgi] + diglyceride (1-16:1, 2-16:1) [Golgi membrane]. inositolphosphotransferase (PI (1-16:1, 2-16:1) MIPC-B' (C24)) (EC 2.-.-.-), encoded by IPT1. PMID 18296751, 9368028.
- mannosylinositol phosphorylceramide B' (C24) [Golgi] + 1-phosphatidyl-1D-myo-inositol (1-18:0, 2-16:1) [Golgi membrane] => inositol phosphomannosylinositol phosphoceramide B' (C24) [Golgi] + diglyceride (1-18:0, 2-16:1) [Golgi membrane]. inositolphosphotransferase (PI (1-18:0, 2-16:1) MIPC-B' (C24)) (EC 2.-.-.-), encoded by IPT1. PMID 18296751, 9368028.
- mannosylinositol phosphorylceramide B' (C24) [Golgi] + 1-phosphatidyl-1D-myo-inositol (1-18:1, 2-16:1) [Golgi membrane] => inositol phosphomannosylinositol phosphoceramide B' (C24) [Golgi] + diglyceride (1-18:1, 2-16:1) [Golgi membrane]. inositolphosphotransferase (PI (1-18:1, 2-16:1) MIPC-B' (C24)) (EC 2.-.-.-), encoded by IPT1. PMID 18296751, 9368028.
- mannosylinositol phosphorylceramide B' (C24) [Golgi] + 1-phosphatidyl-1D-myo-inositol (1-16:0, 2-18:1) [Golgi membrane] => inositol phosphomannosylinositol phosphoceramide B' (C24) [Golgi] + diglyceride (1-16:0, 2-18:1) [Golgi membrane]. inositolphosphotransferase (PI (1-16:0, 2-18:1) MIPC-B' (C24)) (EC 2.-.-.-), encoded by IPT1. PMID 18296751, 9368028.
- mannosylinositol phosphorylceramide B' (C24) [Golgi] + 1-phosphatidyl-1D-myo-inositol (1-16:1, 2-18:1) [Golgi membrane] => inositol phosphomannosylinositol phosphoceramide B' (C24) [Golgi] + diglyceride (1-16:1, 2-18:1) [Golgi membrane]. inositolphosphotransferase (PI (1-16:1, 2-18:1) MIPC-B' (C24)) (EC 2.-.-.-), encoded by IPT1. PMID 18296751, 9368028.
- mannosylinositol phosphorylceramide B' (C24) [Golgi] + 1-phosphatidyl-1D-myo-inositol (1-18:0, 2-18:1) [Golgi membrane] => inositol phosphomannosylinositol phosphoceramide B' (C24) [Golgi] + diglyceride (1-18:0, 2-18:1) [Golgi membrane]. inositolphosphotransferase (PI (1-18:0, 2-18:1) MIPC-B' (C24)) (EC 2.-.-.-), encoded by IPT1. PMID 18296751, 9368028.
- mannosylinositol phosphorylceramide B' (C24) [Golgi] + 1-phosphatidyl-1D-myo-inositol (1-18:1, 2-18:1) [Golgi membrane] => inositol phosphomannosylinositol phosphoceramide B' (C24) [Golgi] + diglyceride (1-18:1, 2-18:1) [Golgi membrane]. inositolphosphotransferase (PI (1-18:1, 2-18:1) MIPC-B' (C24)) (EC 2.-.-.-), encoded by IPT1. PMID 18296751, 9368028.
- mannosylinositol phosphorylceramide B' (C24) [Golgi] => 1.07241 mannosylinositol phosphorylceramide backbone [Golgi] + 0.284483 C18:0 chain [cytoplasm] + 0.368644 C24:0 chain [cytoplasm]. mannosylinositol phosphorylceramide B' (C24) [Golgi] SLIME rxn, no gene assigned. pseudo-reaction part of the SLIMEr formalism (PR #112); units in mg/gDWh
- mannosylinositol phosphorylceramide B' (C24) [Golgi] <=> mannosylinositol phosphorylceramide B' (C24) [endoplasmic reticulum]. MIPC transport, no gene assigned.
- GDP-alpha-D-mannose + inositol-P-ceramide B' (C26) => GDP + mannosylinositol phosphorylceramide B' (C26) in the Golgi. MIPC synthase (EC 2.-.-.-, 2.4.-.-), encoded by (CSG2 and CSH1) or (CSG2 and SUR1). PMID 12954640, 18296751.
- mannosylinositol phosphorylceramide B' (C26) [Golgi] + 1-phosphatidyl-1D-myo-inositol (1-16:0, 2-16:1) [Golgi membrane] => inositol phosphomannosylinositol phosphoceramide B' (C26) [Golgi] + diglyceride (1-16:0, 2-16:1) [Golgi membrane]. inositolphosphotransferase (PI (1-16:0, 2-16:1) MIPC-B' (C26)) (EC 2.-.-.-), encoded by IPT1. PMID 18296751, 9368028.
- inositol phosphomannosylinositol phosphoceramide B' (C26) [Golgi] => 1.34258 inositol phosphomannosylinositol phosphoceramide backbone [Golgi] + 0.284483 C18:0 chain [cytoplasm] + 0.396698 C26:0 chain [cytoplasm]. inositol phosphomannosylinositol phosphoceramide B' (C26) [Golgi] SLIME rxn, no gene assigned. pseudo-reaction part of the SLIMEr formalism (PR #112); units in mg/gDWh
- inositol phosphomannosylinositol phosphoceramide B' (C26) [Golgi] <=> inositol phosphomannosylinositol phosphoceramide B' (C26) [endoplasmic reticulum]. M(IP)2C transport, no gene assigned.
- mannosylinositol phosphorylceramide B' (C26) [Golgi] + 1-phosphatidyl-1D-myo-inositol (1-16:1, 2-16:1) [Golgi membrane] => inositol phosphomannosylinositol phosphoceramide B' (C26) [Golgi] + diglyceride (1-16:1, 2-16:1) [Golgi membrane]. inositolphosphotransferase (PI (1-16:1, 2-16:1) MIPC-B' (C26)) (EC 2.-.-.-), encoded by IPT1. PMID 18296751, 9368028.
- mannosylinositol phosphorylceramide B' (C26) [Golgi] + 1-phosphatidyl-1D-myo-inositol (1-18:0, 2-16:1) [Golgi membrane] => inositol phosphomannosylinositol phosphoceramide B' (C26) [Golgi] + diglyceride (1-18:0, 2-16:1) [Golgi membrane]. inositolphosphotransferase (PI (1-18:0, 2-16:1) MIPC-B' (C26)) (EC 2.-.-.-), encoded by IPT1. PMID 18296751, 9368028.
- mannosylinositol phosphorylceramide B' (C26) [Golgi] + 1-phosphatidyl-1D-myo-inositol (1-18:1, 2-16:1) [Golgi membrane] => inositol phosphomannosylinositol phosphoceramide B' (C26) [Golgi] + diglyceride (1-18:1, 2-16:1) [Golgi membrane]. inositolphosphotransferase (PI (1-18:1, 2-16:1) MIPC-B' (C26)) (EC 2.-.-.-), encoded by IPT1. PMID 18296751, 9368028.
- mannosylinositol phosphorylceramide B' (C26) [Golgi] + 1-phosphatidyl-1D-myo-inositol (1-16:0, 2-18:1) [Golgi membrane] => inositol phosphomannosylinositol phosphoceramide B' (C26) [Golgi] + diglyceride (1-16:0, 2-18:1) [Golgi membrane]. inositolphosphotransferase (PI (1-16:0, 2-18:1) MIPC-B' (C26)) (EC 2.-.-.-), encoded by IPT1. PMID 18296751, 9368028.
- mannosylinositol phosphorylceramide B' (C26) [Golgi] + 1-phosphatidyl-1D-myo-inositol (1-16:1, 2-18:1) [Golgi membrane] => inositol phosphomannosylinositol phosphoceramide B' (C26) [Golgi] + diglyceride (1-16:1, 2-18:1) [Golgi membrane]. inositolphosphotransferase (PI (1-16:1, 2-18:1) MIPC-B' (C26)) (EC 2.-.-.-), encoded by IPT1. PMID 18296751, 9368028.
- mannosylinositol phosphorylceramide B' (C26) [Golgi] + 1-phosphatidyl-1D-myo-inositol (1-18:0, 2-18:1) [Golgi membrane] => inositol phosphomannosylinositol phosphoceramide B' (C26) [Golgi] + diglyceride (1-18:0, 2-18:1) [Golgi membrane]. inositolphosphotransferase (PI (1-18:0, 2-18:1) MIPC-B' (C26)) (EC 2.-.-.-), encoded by IPT1. PMID 18296751, 9368028.
- mannosylinositol phosphorylceramide B' (C26) [Golgi] + 1-phosphatidyl-1D-myo-inositol (1-18:1, 2-18:1) [Golgi membrane] => inositol phosphomannosylinositol phosphoceramide B' (C26) [Golgi] + diglyceride (1-18:1, 2-18:1) [Golgi membrane]. inositolphosphotransferase (PI (1-18:1, 2-18:1) MIPC-B' (C26)) (EC 2.-.-.-), encoded by IPT1. PMID 18296751, 9368028.
- mannosylinositol phosphorylceramide B' (C26) [Golgi] => 1.10046 mannosylinositol phosphorylceramide backbone [Golgi] + 0.284483 C18:0 chain [cytoplasm] + 0.396698 C26:0 chain [cytoplasm]. mannosylinositol phosphorylceramide B' (C26) [Golgi] SLIME rxn, no gene assigned. pseudo-reaction part of the SLIMEr formalism (PR #112); units in mg/gDWh
- mannosylinositol phosphorylceramide B' (C26) [Golgi] <=> mannosylinositol phosphorylceramide B' (C26) [endoplasmic reticulum]. MIPC transport, no gene assigned.
- GDP-alpha-D-mannose + inositol-P-ceramide B (C24) => GDP + mannosylinositol phosphorylceramide B (C24) in the Golgi. MIPC synthase (EC 2.-.-.-, 2.4.-.-), encoded by (CSG2 and CSH1) or (CSG2 and SUR1). PMID 12954640, 18296751.
- mannosylinositol phosphorylceramide B (C24) [Golgi] + 1-phosphatidyl-1D-myo-inositol (1-16:0, 2-16:1) [Golgi membrane] => inositol phosphomannosylinositol phosphoceramide B (C24) [Golgi] + diglyceride (1-16:0, 2-16:1) [Golgi membrane]. inositolphosphotransferase (PI (1-16:0, 2-16:1) MIPC-B (C24)) (EC 2.-.-.-), encoded by IPT1. PMID 18296751, 9368028.
- inositol phosphomannosylinositol phosphoceramide B (C24) [Golgi] => 1.31453 inositol phosphomannosylinositol phosphoceramide backbone [Golgi] + 0.284483 C18:0 chain [cytoplasm] + 0.368644 C24:0 chain [cytoplasm]. inositol phosphomannosylinositol phosphoceramide B (C24) [Golgi] SLIME rxn, no gene assigned. pseudo-reaction part of the SLIMEr formalism (PR #112); units in mg/gDWh
- inositol phosphomannosylinositol phosphoceramide B (C24) [Golgi] <=> inositol phosphomannosylinositol phosphoceramide B (C24) [endoplasmic reticulum]. M(IP)2C transport, no gene assigned.
- mannosylinositol phosphorylceramide B (C24) [Golgi] + 1-phosphatidyl-1D-myo-inositol (1-16:1, 2-16:1) [Golgi membrane] => inositol phosphomannosylinositol phosphoceramide B (C24) [Golgi] + diglyceride (1-16:1, 2-16:1) [Golgi membrane]. inositolphosphotransferase (PI (1-16:1, 2-16:1) MIPC-B (C24)) (EC 2.-.-.-), encoded by IPT1. PMID 18296751, 9368028.
- mannosylinositol phosphorylceramide B (C24) [Golgi] + 1-phosphatidyl-1D-myo-inositol (1-18:0, 2-16:1) [Golgi membrane] => inositol phosphomannosylinositol phosphoceramide B (C24) [Golgi] + diglyceride (1-18:0, 2-16:1) [Golgi membrane]. inositolphosphotransferase (PI (1-18:0, 2-16:1) MIPC-B (C24)) (EC 2.-.-.-), encoded by IPT1. PMID 18296751, 9368028.
- mannosylinositol phosphorylceramide B (C24) [Golgi] + 1-phosphatidyl-1D-myo-inositol (1-18:1, 2-16:1) [Golgi membrane] => inositol phosphomannosylinositol phosphoceramide B (C24) [Golgi] + diglyceride (1-18:1, 2-16:1) [Golgi membrane]. inositolphosphotransferase (PI (1-18:1, 2-16:1) MIPC-B (C24)) (EC 2.-.-.-), encoded by IPT1. PMID 18296751, 9368028.
- mannosylinositol phosphorylceramide B (C24) [Golgi] + 1-phosphatidyl-1D-myo-inositol (1-16:0, 2-18:1) [Golgi membrane] => inositol phosphomannosylinositol phosphoceramide B (C24) [Golgi] + diglyceride (1-16:0, 2-18:1) [Golgi membrane]. inositolphosphotransferase (PI (1-16:0, 2-18:1) MIPC-B (C24)) (EC 2.-.-.-), encoded by IPT1. PMID 18296751, 9368028.
- mannosylinositol phosphorylceramide B (C24) [Golgi] + 1-phosphatidyl-1D-myo-inositol (1-16:1, 2-18:1) [Golgi membrane] => inositol phosphomannosylinositol phosphoceramide B (C24) [Golgi] + diglyceride (1-16:1, 2-18:1) [Golgi membrane]. inositolphosphotransferase (PI (1-16:1, 2-18:1) MIPC-B (C24)) (EC 2.-.-.-), encoded by IPT1. PMID 18296751, 9368028.
- mannosylinositol phosphorylceramide B (C24) [Golgi] + 1-phosphatidyl-1D-myo-inositol (1-18:0, 2-18:1) [Golgi membrane] => inositol phosphomannosylinositol phosphoceramide B (C24) [Golgi] + diglyceride (1-18:0, 2-18:1) [Golgi membrane]. inositolphosphotransferase (PI (1-18:0, 2-18:1) MIPC-B (C24)) (EC 2.-.-.-), encoded by IPT1. PMID 18296751, 9368028.
- mannosylinositol phosphorylceramide B (C24) [Golgi] + 1-phosphatidyl-1D-myo-inositol (1-18:1, 2-18:1) [Golgi membrane] => inositol phosphomannosylinositol phosphoceramide B (C24) [Golgi] + diglyceride (1-18:1, 2-18:1) [Golgi membrane]. inositolphosphotransferase (PI (1-18:1, 2-18:1) MIPC-B (C24)) (EC 2.-.-.-), encoded by IPT1. PMID 18296751, 9368028.
- mannosylinositol phosphorylceramide B (C24) [Golgi] => 1.07241 mannosylinositol phosphorylceramide backbone [Golgi] + 0.284483 C18:0 chain [cytoplasm] + 0.368644 C24:0 chain [cytoplasm]. mannosylinositol phosphorylceramide B (C24) [Golgi] SLIME rxn, no gene assigned. pseudo-reaction part of the SLIMEr formalism (PR #112); units in mg/gDWh
- mannosylinositol phosphorylceramide B (C24) [Golgi] <=> mannosylinositol phosphorylceramide B (C24) [endoplasmic reticulum]. MIPC transport, no gene assigned.
- GDP-alpha-D-mannose + inositol-P-ceramide B (C26) => GDP + mannosylinositol phosphorylceramide B (C26) in the Golgi. MIPC synthase (EC 2.-.-.-, 2.4.-.-), encoded by (CSG2 and CSH1) or (CSG2 and SUR1). PMID 12954640, 18296751.
- mannosylinositol phosphorylceramide B (C26) [Golgi] + 1-phosphatidyl-1D-myo-inositol (1-16:0, 2-16:1) [Golgi membrane] => inositol phosphomannosylinositol phosphoceramide B (C26) [Golgi] + diglyceride (1-16:0, 2-16:1) [Golgi membrane]. inositolphosphotransferase (PI (1-16:0, 2-16:1) MIPC-B (C26)) (EC 2.-.-.-), encoded by IPT1. PMID 18296751, 9368028.
- inositol phosphomannosylinositol phosphoceramide B (C26) [Golgi] => 1.34258 inositol phosphomannosylinositol phosphoceramide backbone [Golgi] + 0.284483 C18:0 chain [cytoplasm] + 0.396698 C26:0 chain [cytoplasm]. inositol phosphomannosylinositol phosphoceramide B (C26) [Golgi] SLIME rxn, no gene assigned. pseudo-reaction part of the SLIMEr formalism (PR #112); units in mg/gDWh
- inositol phosphomannosylinositol phosphoceramide B (C26) [Golgi] <=> inositol phosphomannosylinositol phosphoceramide B (C26) [endoplasmic reticulum]. M(IP)2C transport, no gene assigned.
- mannosylinositol phosphorylceramide B (C26) [Golgi] + 1-phosphatidyl-1D-myo-inositol (1-16:1, 2-16:1) [Golgi membrane] => inositol phosphomannosylinositol phosphoceramide B (C26) [Golgi] + diglyceride (1-16:1, 2-16:1) [Golgi membrane]. inositolphosphotransferase (PI (1-16:1, 2-16:1) MIPC-B (C26)) (EC 2.-.-.-), encoded by IPT1. PMID 18296751, 9368028.
- mannosylinositol phosphorylceramide B (C26) [Golgi] + 1-phosphatidyl-1D-myo-inositol (1-18:0, 2-16:1) [Golgi membrane] => inositol phosphomannosylinositol phosphoceramide B (C26) [Golgi] + diglyceride (1-18:0, 2-16:1) [Golgi membrane]. inositolphosphotransferase (PI (1-18:0, 2-16:1) MIPC-B (C26)) (EC 2.-.-.-), encoded by IPT1. PMID 18296751, 9368028.
- mannosylinositol phosphorylceramide B (C26) [Golgi] + 1-phosphatidyl-1D-myo-inositol (1-18:1, 2-16:1) [Golgi membrane] => inositol phosphomannosylinositol phosphoceramide B (C26) [Golgi] + diglyceride (1-18:1, 2-16:1) [Golgi membrane]. inositolphosphotransferase (PI (1-18:1, 2-16:1) MIPC-B (C26)) (EC 2.-.-.-), encoded by IPT1. PMID 18296751, 9368028.
- mannosylinositol phosphorylceramide B (C26) [Golgi] + 1-phosphatidyl-1D-myo-inositol (1-16:0, 2-18:1) [Golgi membrane] => inositol phosphomannosylinositol phosphoceramide B (C26) [Golgi] + diglyceride (1-16:0, 2-18:1) [Golgi membrane]. inositolphosphotransferase (PI (1-16:0, 2-18:1) MIPC-B (C26)) (EC 2.-.-.-), encoded by IPT1. PMID 18296751, 9368028.
- mannosylinositol phosphorylceramide B (C26) [Golgi] + 1-phosphatidyl-1D-myo-inositol (1-16:1, 2-18:1) [Golgi membrane] => inositol phosphomannosylinositol phosphoceramide B (C26) [Golgi] + diglyceride (1-16:1, 2-18:1) [Golgi membrane]. inositolphosphotransferase (PI (1-16:1, 2-18:1) MIPC-B (C26)) (EC 2.-.-.-), encoded by IPT1. PMID 18296751, 9368028.
- mannosylinositol phosphorylceramide B (C26) [Golgi] + 1-phosphatidyl-1D-myo-inositol (1-18:0, 2-18:1) [Golgi membrane] => inositol phosphomannosylinositol phosphoceramide B (C26) [Golgi] + diglyceride (1-18:0, 2-18:1) [Golgi membrane]. inositolphosphotransferase (PI (1-18:0, 2-18:1) MIPC-B (C26)) (EC 2.-.-.-), encoded by IPT1. PMID 18296751, 9368028.
- mannosylinositol phosphorylceramide B (C26) [Golgi] + 1-phosphatidyl-1D-myo-inositol (1-18:1, 2-18:1) [Golgi membrane] => inositol phosphomannosylinositol phosphoceramide B (C26) [Golgi] + diglyceride (1-18:1, 2-18:1) [Golgi membrane]. inositolphosphotransferase (PI (1-18:1, 2-18:1) MIPC-B (C26)) (EC 2.-.-.-), encoded by IPT1. PMID 18296751, 9368028.
- mannosylinositol phosphorylceramide B (C26) [Golgi] => 1.10046 mannosylinositol phosphorylceramide backbone [Golgi] + 0.284483 C18:0 chain [cytoplasm] + 0.396698 C26:0 chain [cytoplasm]. mannosylinositol phosphorylceramide B (C26) [Golgi] SLIME rxn, no gene assigned. pseudo-reaction part of the SLIMEr formalism (PR #112); units in mg/gDWh
- mannosylinositol phosphorylceramide B (C26) [Golgi] <=> mannosylinositol phosphorylceramide B (C26) [endoplasmic reticulum]. MIPC transport, no gene assigned.
- GDP-alpha-D-mannose + inositol-P-ceramide C (C24) => GDP + mannosylinositol phosphorylceramide C (C24) in the Golgi. MIPC synthase (EC 2.-.-.-, 2.4.-.-), encoded by (CSG2 and CSH1) or (CSG2 and SUR1). PMID 12954640, 18296751.
- mannosylinositol phosphorylceramide C (C24) [Golgi] + 1-phosphatidyl-1D-myo-inositol (1-16:0, 2-16:1) [Golgi membrane] => inositol phosphomannosylinositol phosphoceramide C (C24) [Golgi] + diglyceride (1-16:0, 2-16:1) [Golgi membrane]. inositolphosphotransferase (PI (1-16:0, 2-16:1) MIPC-C (C24)) (EC 2.-.-.-), encoded by IPT1. PMID 18296751, 9368028.
- inositol phosphomannosylinositol phosphoceramide C (C24) [Golgi] => 1.33053 inositol phosphomannosylinositol phosphoceramide backbone [Golgi] + 0.284483 C18:0 chain [cytoplasm] + 0.368644 C24:0 chain [cytoplasm]. inositol phosphomannosylinositol phosphoceramide C (C24) [Golgi] SLIME rxn, no gene assigned. pseudo-reaction part of the SLIMEr formalism (PR #112); units in mg/gDWh
- inositol phosphomannosylinositol phosphoceramide C (C24) [Golgi] <=> inositol phosphomannosylinositol phosphoceramide C (C24) [endoplasmic reticulum]. M(IP)2C transport, no gene assigned.
- mannosylinositol phosphorylceramide C (C24) [Golgi] + 1-phosphatidyl-1D-myo-inositol (1-16:1, 2-16:1) [Golgi membrane] => inositol phosphomannosylinositol phosphoceramide C (C24) [Golgi] + diglyceride (1-16:1, 2-16:1) [Golgi membrane]. inositolphosphotransferase (PI (1-16:1, 2-16:1) MIPC-C (C24)) (EC 2.-.-.-), encoded by IPT1. PMID 18296751, 9368028.
- mannosylinositol phosphorylceramide C (C24) [Golgi] + 1-phosphatidyl-1D-myo-inositol (1-18:0, 2-16:1) [Golgi membrane] => inositol phosphomannosylinositol phosphoceramide C (C24) [Golgi] + diglyceride (1-18:0, 2-16:1) [Golgi membrane]. inositolphosphotransferase (PI (1-18:0, 2-16:1) MIPC-C (C24)) (EC 2.-.-.-), encoded by IPT1. PMID 18296751, 9368028.
- mannosylinositol phosphorylceramide C (C24) [Golgi] + 1-phosphatidyl-1D-myo-inositol (1-18:1, 2-16:1) [Golgi membrane] => inositol phosphomannosylinositol phosphoceramide C (C24) [Golgi] + diglyceride (1-18:1, 2-16:1) [Golgi membrane]. inositolphosphotransferase (PI (1-18:1, 2-16:1) MIPC-C (C24)) (EC 2.-.-.-), encoded by IPT1. PMID 18296751, 9368028.
- mannosylinositol phosphorylceramide C (C24) [Golgi] + 1-phosphatidyl-1D-myo-inositol (1-16:0, 2-18:1) [Golgi membrane] => inositol phosphomannosylinositol phosphoceramide C (C24) [Golgi] + diglyceride (1-16:0, 2-18:1) [Golgi membrane]. inositolphosphotransferase (PI (1-16:0, 2-18:1) MIPC-C (C24)) (EC 2.-.-.-), encoded by IPT1. PMID 18296751, 9368028.
- mannosylinositol phosphorylceramide C (C24) [Golgi] + 1-phosphatidyl-1D-myo-inositol (1-16:1, 2-18:1) [Golgi membrane] => inositol phosphomannosylinositol phosphoceramide C (C24) [Golgi] + diglyceride (1-16:1, 2-18:1) [Golgi membrane]. inositolphosphotransferase (PI (1-16:1, 2-18:1) MIPC-C (C24)) (EC 2.-.-.-), encoded by IPT1. PMID 18296751, 9368028.
- mannosylinositol phosphorylceramide C (C24) [Golgi] + 1-phosphatidyl-1D-myo-inositol (1-18:0, 2-18:1) [Golgi membrane] => inositol phosphomannosylinositol phosphoceramide C (C24) [Golgi] + diglyceride (1-18:0, 2-18:1) [Golgi membrane]. inositolphosphotransferase (PI (1-18:0, 2-18:1) MIPC-C (C24)) (EC 2.-.-.-), encoded by IPT1. PMID 18296751, 9368028.
- mannosylinositol phosphorylceramide C (C24) [Golgi] + 1-phosphatidyl-1D-myo-inositol (1-18:1, 2-18:1) [Golgi membrane] => inositol phosphomannosylinositol phosphoceramide C (C24) [Golgi] + diglyceride (1-18:1, 2-18:1) [Golgi membrane]. inositolphosphotransferase (PI (1-18:1, 2-18:1) MIPC-C (C24)) (EC 2.-.-.-), encoded by IPT1. PMID 18296751, 9368028.
- mannosylinositol phosphorylceramide C (C24) [Golgi] => 1.08841 mannosylinositol phosphorylceramide backbone [Golgi] + 0.284483 C18:0 chain [cytoplasm] + 0.368644 C24:0 chain [cytoplasm]. mannosylinositol phosphorylceramide C (C24) [Golgi] SLIME rxn, no gene assigned. pseudo-reaction part of the SLIMEr formalism (PR #112); units in mg/gDWh
- mannosylinositol phosphorylceramide C (C24) [Golgi] <=> mannosylinositol phosphorylceramide C (C24) [endoplasmic reticulum]. MIPC transport, no gene assigned.
- GDP-alpha-D-mannose + inositol-P-ceramide C (C26) => GDP + mannosylinositol phosphorylceramide C (C26) in the Golgi. MIPC synthase (EC 2.-.-.-, 2.4.-.-), encoded by (CSG2 and CSH1) or (CSG2 and SUR1). PMID 12954640, 18296751.
- mannosylinositol phosphorylceramide C (C26) [Golgi] + 1-phosphatidyl-1D-myo-inositol (1-16:0, 2-16:1) [Golgi membrane] => inositol phosphomannosylinositol phosphoceramide C (C26) [Golgi] + diglyceride (1-16:0, 2-16:1) [Golgi membrane]. inositolphosphotransferase (PI (1-16:0, 2-16:1) MIPC-C (C26)) (EC 2.-.-.-), encoded by IPT1. PMID 18296751, 9368028.
- inositol phosphomannosylinositol phosphoceramide C (C26) [Golgi] => 1.35858 inositol phosphomannosylinositol phosphoceramide backbone [Golgi] + 0.284483 C18:0 chain [cytoplasm] + 0.396698 C26:0 chain [cytoplasm]. inositol phosphomannosylinositol phosphoceramide C (C26) [Golgi] SLIME rxn, no gene assigned. pseudo-reaction part of the SLIMEr formalism (PR #112); units in mg/gDWh
- inositol phosphomannosylinositol phosphoceramide C (C26) [Golgi] <=> inositol phosphomannosylinositol phosphoceramide C (C26) [endoplasmic reticulum]. M(IP)2C transport, no gene assigned.
- mannosylinositol phosphorylceramide C (C26) [Golgi] + 1-phosphatidyl-1D-myo-inositol (1-16:1, 2-16:1) [Golgi membrane] => inositol phosphomannosylinositol phosphoceramide C (C26) [Golgi] + diglyceride (1-16:1, 2-16:1) [Golgi membrane]. inositolphosphotransferase (PI (1-16:1, 2-16:1) MIPC-C (C26)) (EC 2.-.-.-), encoded by IPT1. PMID 18296751, 9368028.
- mannosylinositol phosphorylceramide C (C26) [Golgi] + 1-phosphatidyl-1D-myo-inositol (1-18:0, 2-16:1) [Golgi membrane] => inositol phosphomannosylinositol phosphoceramide C (C26) [Golgi] + diglyceride (1-18:0, 2-16:1) [Golgi membrane]. inositolphosphotransferase (PI (1-18:0, 2-16:1) MIPC-C (C26)) (EC 2.-.-.-), encoded by IPT1. PMID 18296751, 9368028.
- mannosylinositol phosphorylceramide C (C26) [Golgi] + 1-phosphatidyl-1D-myo-inositol (1-18:1, 2-16:1) [Golgi membrane] => inositol phosphomannosylinositol phosphoceramide C (C26) [Golgi] + diglyceride (1-18:1, 2-16:1) [Golgi membrane]. inositolphosphotransferase (PI (1-18:1, 2-16:1) MIPC-C (C26)) (EC 2.-.-.-), encoded by IPT1. PMID 18296751, 9368028.
- mannosylinositol phosphorylceramide C (C26) [Golgi] + 1-phosphatidyl-1D-myo-inositol (1-16:0, 2-18:1) [Golgi membrane] => inositol phosphomannosylinositol phosphoceramide C (C26) [Golgi] + diglyceride (1-16:0, 2-18:1) [Golgi membrane]. inositolphosphotransferase (PI (1-16:0, 2-18:1) MIPC-C (C26)) (EC 2.-.-.-), encoded by IPT1. PMID 18296751, 9368028.
- mannosylinositol phosphorylceramide C (C26) [Golgi] + 1-phosphatidyl-1D-myo-inositol (1-16:1, 2-18:1) [Golgi membrane] => inositol phosphomannosylinositol phosphoceramide C (C26) [Golgi] + diglyceride (1-16:1, 2-18:1) [Golgi membrane]. inositolphosphotransferase (PI (1-16:1, 2-18:1) MIPC-C (C26)) (EC 2.-.-.-), encoded by IPT1. PMID 18296751, 9368028.
- mannosylinositol phosphorylceramide C (C26) [Golgi] + 1-phosphatidyl-1D-myo-inositol (1-18:0, 2-18:1) [Golgi membrane] => inositol phosphomannosylinositol phosphoceramide C (C26) [Golgi] + diglyceride (1-18:0, 2-18:1) [Golgi membrane]. inositolphosphotransferase (PI (1-18:0, 2-18:1) MIPC-C (C26)) (EC 2.-.-.-), encoded by IPT1. PMID 18296751, 9368028.
- mannosylinositol phosphorylceramide C (C26) [Golgi] + 1-phosphatidyl-1D-myo-inositol (1-18:1, 2-18:1) [Golgi membrane] => inositol phosphomannosylinositol phosphoceramide C (C26) [Golgi] + diglyceride (1-18:1, 2-18:1) [Golgi membrane]. inositolphosphotransferase (PI (1-18:1, 2-18:1) MIPC-C (C26)) (EC 2.-.-.-), encoded by IPT1. PMID 18296751, 9368028.
- mannosylinositol phosphorylceramide C (C26) [Golgi] => 1.11646 mannosylinositol phosphorylceramide backbone [Golgi] + 0.284483 C18:0 chain [cytoplasm] + 0.396698 C26:0 chain [cytoplasm]. mannosylinositol phosphorylceramide C (C26) [Golgi] SLIME rxn, no gene assigned. pseudo-reaction part of the SLIMEr formalism (PR #112); units in mg/gDWh
- mannosylinositol phosphorylceramide C (C26) [Golgi] <=> mannosylinositol phosphorylceramide C (C26) [endoplasmic reticulum]. MIPC transport, no gene assigned.
- GDP-alpha-D-mannose + inositol-P-ceramide D (C24) => GDP + mannosylinositol phosphorylceramide D (C24) in the Golgi. MIPC synthase (EC 2.-.-.-, 2.4.-.-), encoded by (CSG2 and CSH1) or (CSG2 and SUR1). PMID 12954640, 18296751.
- mannosylinositol phosphorylceramide D (C24) [Golgi] + 1-phosphatidyl-1D-myo-inositol (1-16:0, 2-16:1) [Golgi membrane] => inositol phosphomannosylinositol phosphoceramide D (C24) [Golgi] + diglyceride (1-16:0, 2-16:1) [Golgi membrane]. inositolphosphotransferase (PI (1-16:0, 2-16:1) MIPC-D (C24)) (EC 2.-.-.-), encoded by IPT1. PMID 18296751, 9368028.
- inositol phosphomannosylinositol phosphoceramide D (C24) [Golgi] => 1.34653 inositol phosphomannosylinositol phosphoceramide backbone [Golgi] + 0.284483 C18:0 chain [cytoplasm] + 0.368644 C24:0 chain [cytoplasm]. inositol phosphomannosylinositol phosphoceramide D (C24) [Golgi] SLIME rxn, no gene assigned. pseudo-reaction part of the SLIMEr formalism (PR #112); units in mg/gDWh
- inositol phosphomannosylinositol phosphoceramide D (C24) [Golgi] <=> inositol phosphomannosylinositol phosphoceramide D (C24) [endoplasmic reticulum]. M(IP)2C transport, no gene assigned.
- mannosylinositol phosphorylceramide D (C24) [Golgi] + 1-phosphatidyl-1D-myo-inositol (1-16:1, 2-16:1) [Golgi membrane] => inositol phosphomannosylinositol phosphoceramide D (C24) [Golgi] + diglyceride (1-16:1, 2-16:1) [Golgi membrane]. inositolphosphotransferase (PI (1-16:1, 2-16:1) MIPC-D (C24)) (EC 2.-.-.-), encoded by IPT1. PMID 18296751, 9368028.